Model Exported from COBRA Toolbox (duartetorreserick/Genome-scale_metabolic_reconstruction): genome-scale metabolic model of an organism or community that the file does not name
File pvulModelCyanogenic.xml in the GitHub repository duartetorreserick/Genome-scale_metabolic_reconstruction.

The model has 1067 reactions, 702 metabolites and 2144 genes. Metabolites by compartment: cytosol 656, extracellular space 46.
The model file names no subsystems; reactions are grouped by the subsystem or pathway that their identifiers have in BiGG, VMH, KEGG or MetaCyc, so a group may be only a fragment of its pathway.

Subsystems (reactions, genes):
- Reactions with no subsystem: 312, 411
- Exchange and demand reactions: 48, 0
- Transport: 46, 0
- superpathway of fatty acid biosynthesis II (plant): 33, 34
- superpathway of chorismate metabolism: 22, 48
- superpathway of purine nucleotides de novo biosynthesis II: 17, 27
- Inositol phosphate metabolism: 14, 54
- superpathway of branched chain amino acid biosynthesis: 13, 16
- superpathway of phospholipid biosynthesis II (plants): 12, 8
- L-histidine biosynthesis: 10, 10
- homolactic fermentation: 8, 44
- L-arginine biosynthesis I (via L-ornithine): 8, 15
- Glycolysis / Gluconeogenesis: 8, 27
- palmitate biosynthesis I (animals and fungi): 7, 1
- Calvin-Benson-Bassham cycle: 7, 21
- mixed acid fermentation: 7, 25
- lotaustralin biosynthesis: 7, 0
- pyrimidine deoxyribonucleotides de novo biosynthesis III: 6, 22
- protein ubiquitination: 6, 644
- photorespiration: 6, 11
- chlorophyll cycle: 6, 5
- colanic acid building blocks biosynthesis: 6, 11
- Glycine, serine and threonine metabolism: 6, 7
- linamarin biosynthesis: 6, 0
- flavin biosynthesis II (archaea): 5, 8
- Pyrimidine metabolism: 5, 13
- L-lysine biosynthesis I: 5, 8
- Ascorbate and aldarate metabolism: 5, 44
- Fatty acid biosynthesis: 5, 10
- Purine metabolism: 5, 65
- suberin monomers biosynthesis: 4, 25
- superpathway of histidine, purine, and pyrimidine biosynthesis: 4, 13
- L-ascorbate biosynthesis I (L-galactose pathway): 4, 13
- Glycerophospholipid metabolism: 4, 20
- superpathway of carotenoid biosynthesis in plants: 4, 6
- Valine, leucine and isoleucine biosynthesis: 4, 9
- N10-formyl-tetrahydrofolate biosynthesis: 4, 13
- 1D-myo-inositol hexakisphosphate biosynthesis III (Spirodela polyrrhiza): 4, 1
- pyridoxal 5'-phosphate salvage I: 4, 3
- NADH repair: 4, 2
- NADPH repair (prokaryotes): 4, 2
- Lysine degradation: 3, 1
- L-methionine biosynthesis I: 3, 2
- pyruvate fermentation to butanoate: 3, 6
- sulfide oxidation III (persulfide dioxygenase): 3, 1
- pyridoxal 5'-phosphate salvage II (plants): 3, 2
- linoleate biosynthesis I (plants): 3, 4
- L-arginine degradation V (arginine deiminase pathway): 3, 3
- Phenylalanine, tyrosine and tryptophan biosynthesis: 3, 4
- L-alanine degradation II (to D-lactate): 3, 6
- superpathway of glycol metabolism and degradation: 3, 5
- choline biosynthesis II: 3, 0
- superpathway of pentose and pentitol degradation: 3, 6
- Galactose metabolism: 3, 9
- thiamine salvage II: 3, 4
- ascorbate glutathione cycle: 3, 7
- glycine biosynthesis II: 3, 10
- Glyoxylate and dicarboxylate metabolism: 3, 15
- L-arginine degradation IV (arginine decarboxylase/agmatine deiminase pathway): 3, 6
- 3-phosphoinositide degradation: 3, 18
- Sulfur metabolism: 3, 8
- superpathway of acetyl-CoA biosynthesis: 3, 14
- formaldehyde assimilation I (serine pathway): 3, 1
- Fructose and mannose metabolism: 3, 7
- superpathway of purines degradation in plants: 3, 14
- Pentose phosphate pathway: 3, 6
- gluconeogenesis I: 3, 9
- NAD/NADH phosphorylation and dephosphorylation: 3, 0
- GDP-L-galactose biosynthesis: 2, 2
- superpathway of indole-3-acetate conjugate biosynthesis: 2, 5
- Phenylpropanoid biosynthesis: 2, 18
- reductive TCA cycle I: 2, 7
- stearate biosynthesis I (animals and fungi): 2, 10
- Arginine and proline metabolism: 2, 1
- 2-oxoglutarate decarboxylation to succinyl-CoA: 2, 4
- phosphatidate metabolism, as a signaling molecule: 2, 4
- benzoate biosynthesis I (CoA-dependent, beta-oxidative): 2, 52
- indole-3-acetate activation I: 2, 2
- D-galactose detoxification: 2, 5
- sucrose biosynthesis II: 2, 5
- Citrate cycle (TCA cycle): 2, 3
- Starch and sucrose metabolism: 2, 5
- D-myo-inositol-5-phosphate metabolism: 2, 1
- dissimilatory sulfate reduction I (to hydrogen sufide)): 2, 3
- cyanate degradation: 2, 1
- pentose phosphate pathway (oxidative branch) I: 2, 9
- esculetin modification: 2, 10
- NAD phosphorylation and dephosphorylation: 2, 4
- L-arginine degradation VI (arginase 2 pathway): 2, 1
- aurachin A, B, C and D biosynthesis: 2, 3
- oleate biosynthesis I (plants): 2, 19
- formaldehyde oxidation II (glutathione-dependent): 2, 1
- pyruvate fermentation to butanol I: 2, 30
- abscisic acid degradation by glucosylation: 2, 5
- superpathway of 4-aminobutanoate degradation: 2, 4
- L-cysteine biosynthesis I: 2, 15
- pyrimidine deoxyribonucleotides biosynthesis from CTP: 2, 10
- L-ornithine biosynthesis II: 2, 4
- glutathione biosynthesis: 2, 5
- L-isoleucine degradation I: 2, 0
- superpathway of cytosolic glycolysis (plants), pyruvate dehydrogenase and TCA cycle: 2, 4
- L-tyrosine biosynthesis II: 2, 2
- stachyose degradation: 2, 3
- geranyl acetate biosynthesis: 2, 3
- superpathway of fatty acid biosynthesis initiation (E. coli): 2, 1
- guadinomine B biosynthesis: 2, 2
- superpathway of D-myo-inositol (1,4,5)-trisphosphate metabolism: 2, 3
- purine nucleotides degradation II (aerobic): 2, 15
- toxoflavin biosynthesis: 2, 2
- Alanine, aspartate and glutamate metabolism: 2, 7
- UTP and CTP dephosphorylation I: 2, 12
- C4 photosynthetic carbon assimilation cycle, NADP-ME type: 2, 8
- biochanin A conjugates interconversion: 2, 3
- biotin biosynthesis I: 2, 5
- matairesinol biosynthesis: 2, 1
- superpathway of pyrimidine ribonucleosides salvage: 2, 6
- L-threonine biosynthesis: 2, 4
- UTP and CTP dephosphorylation II: 2, 9
- nitrate reduction II (assimilatory): 2, 3
- thioredoxin pathway: 2, 30
- L-cysteine biosynthesis IX (Trichomonas vaginalis): 2, 4
- sucrose degradation II (sucrose synthase): 2, 7
- L-lysine degradation V: 2, 2
- myo-inositol biosynthesis: 2, 2
- Pyruvate metabolism: 2, 4
- octanoyl-[acyl-carrier protein] biosynthesis (mitochondria, yeast): 2, 0
- mandelate degradation I: 2, 16
- phospholipases: 1, 7
- superpathway of tetrahydrofolate biosynthesis and salvage: 1, 2
- acetoacetate degradation (to acetyl CoA): 1, 3
- (aminomethyl)phosphonate degradation: 1, 20
- sorbitol biosynthesis II: 1, 1
- Tryptophan metabolism: 1, 0
- superpathway of glycosphingolipids biosynthesis: 1, 2
- nucleoside and nucleotide degradation (archaea): 1, 0
- thiamine salvage IV (yeast): 1, 2
- D-galactose degradation I (Leloir pathway): 1, 0
- Methane metabolism: 1, 11
- 3-phosphoinositide biosynthesis: 1, 6
- Vitamin B6 metabolism: 1, 8
- GABA shunt: 1, 7
- UDP-N-acetyl-beta-L-fucosamine biosynthesis: 1, 1
- ethylene biosynthesis I (plants): 1, 10
- nicotine degradation I (pyridine pathway): 1, 1
- curcuminoid biosynthesis: 1, 1
- superpathway of fucose and rhamnose degradation: 1, 16
- Amino sugar and nucleotide sugar metabolism: 1, 5
- 3-hydroxypropanoate cycle: 1, 2
- L-cysteine biosynthesis III (from L-homocysteine): 1, 3
- pyrimidine ribonucleosides salvage I: 1, 9
- adenine and adenosine salvage VI: 1, 3
- glycine biosynthesis III: 1, 5
- jadomycin biosynthesis: 1, 12
- pyrimidine deoxyribonucleotide phosphorylation: 1, 1
- 4-amino-2-methyl-5-diphosphomethylpyrimidine biosynthesis: 1, 1
- jasmonoyl-amino acid conjugates biosynthesis I: 1, 5
- trehalose biosynthesis I: 1, 12
- D-arabinose degradation I: 1, 16
- formaldehyde oxidation IV (thiol-independent): 1, 16
- xylitol degradation: 1, 2
- thiazole biosynthesis II (aerobic bacteria): 1, 1
- superpathway of phospholipid biosynthesis I (bacteria): 1, 2
- 5-hexynoate biosynthesis: 1, 2
- L-glutamate biosynthesis IV: 1, 2
- Fatty Acid Degradation: 1, 3
- TCA cycle IV (2-oxoglutarate decarboxylase): 1, 2
- L-methionine salvage from L-homocysteine: 1, 3
- folate transformations II: 1, 0
- purine deoxyribonucleosides salvage: 1, 0
- indole-3-acetate biosynthesis II: 1, 1
- gamma-glutamyl cycle: 1, 0
- L-phenylalanine biosynthesis III (cytosolic, plants): 1, 1
- linoleate biosynthesis II (animals): 1, 2
- jasmonic acid biosynthesis: 1, 0
- chitin biosynthesis: 1, 1
- reductive acetyl coenzyme A pathway I (homoacetogenic bacteria): 1, 1
- pyrimidine deoxyribonucleotides dephosphorylation: 1, 10
- L-glutamate degradation IV: 1, 1
- NADH repair (prokaryotes): 1, 1
- purine nucleobases degradation I (anaerobic): 1, 2
- thiamine diphosphate biosynthesis III (Staphylococcus): 1, 0
- ajugose biosynthesis II (galactinol-independent): 1, 1
- detoxification of reactive carbonyls in chloroplasts: 1, 16
- reactive oxygen species degradation: 1, 4
- coniferin metabolism: 1, 0
- 4-hydroxyindole-3-carbonyl nitrile biosynthesis: 1, 1
- superpathway of acetate utilization and formation: 1, 6
- S-methyl-L-methionine cycle: 1, 2
- Biotin metabolism: 1, 5
- Lysine biosynthesis: 1, 0
- lipoate salvage I: 1, 1
- Steroid hormone biosynthesis: 1, 4
- L-methionine degradation I (to L-homocysteine): 1, 2
- methylglyoxal degradation VI: 1, 1
- Nicotinate and nicotinamide metabolism: 1, 1
- L-arginine degradation VII (arginase 3 pathway): 1, 1
- Nitrogen metabolism: 1, 15
- heterolactic fermentation: 1, 13
- indolmycin biosynthesis: 1, 4
- chlorophyll a degradation I: 1, 0
- adenosylcobalamin biosynthesis II (aerobic): 1, 2
- Benzoate degradation: 1, 1
- L-asparagine biosynthesis II: 1, 4
- trehalose degradation VI (periplasmic): 1, 6
- pyruvate fermentation to acetate VIII: 1, 5
- glycogen biosynthesis I (from ADP-D-Glucose): 1, 7
- oxygenic photosynthesis: 1, 3
- L-methionine biosynthesis II (plants): 1, 0
- trehalose biosynthesis VII: 1, 1
- L-glutamate biosynthesis III: 1, 3
- 2-oxoisovalerate decarboxylation to isobutanoyl-CoA: 1, 3
- cuticular wax biosynthesis: 1, 0
- L-alanine biosynthesis I: 1, 0
- urea degradation II: 1, 1
- superpathway of L-arginine and L-ornithine degradation: 1, 2
- pyruvate fermentation to ethanol II: 1, 3
- beta-Alanine metabolism: 1, 1
- NADPH repair (eukaryotes): 1, 1
- L-threonine degradation V: 1, 1
- L-pipecolate biosynthesis: 1, 0
- Rapoport-Luebering glycolytic shunt: 1, 5
- inosine-5'-phosphate biosynthesis II: 1, 1
- pyrimidine deoxyribonucleotides de novo biosynthesis II: 1, 0
- L-lysine degradation VI: 1, 0
- superoxide radicals degradation: 1, 2
- 1D-myo-inositol hexakisphosphate biosynthesis I (from Ins(1,4,5)P3): 1, 1
- uracil degradation III: 1, 2
- UREA CYCLE: 1, 2
- L-citrulline biosynthesis: 1, 23
- Sphingolipid metabolism: 1, 2
- glycerol degradation I: 1, 1
- pyridine nucleotide cycling (plants): 1, 20
- L-asparagine degradation I: 1, 4
- glycogen degradation I: 1, 2
- anaerobic aromatic compound degradation (Thauera aromatica): 1, 0
- S-methyl-5-thio-alpha-D-ribose 1-phosphate degradation I: 1, 3
- superpathway of L-serine and glycine biosynthesis I: 1, 0
- dimorphecolate biosynthesis: 1, 0
- assimilatory sulfate reduction II: 1, 1
- L-arginine degradation I (arginase pathway): 1, 5
- pyrimidine ribonucleosides salvage II: 1, 2
- vernolate biosynthesis III: 1, 9
- hypotaurine degradation: 1, 16
- D-galactose degradation IV: 1, 11
- superpathway of L-cysteine biosynthesis (fungi): 1, 3
- beta-alanine biosynthesis II: 1, 1
- superpathway of hexitol degradation (bacteria): 1, 1
- L-tryptophan degradation VIII (to tryptophol): 1, 4
- trehalose biosynthesis VI: 1, 1
- gluconeogenesis III: 1, 6
- lipoate salvage II: 1, 1
- superpathway of L-arginine, putrescine, and 4-aminobutanoate degradation: 1, 2
- glutathione-peroxide redox reactions: 1, 3
- sucrose degradation V (sucrose alpha-glucosidase): 1, 2
- L-phenylalanine biosynthesis II: 1, 7
- volatile benzenoid biosynthesis I (ester formation): 1, 9
- glucose and glucose-1-phosphate degradation: 1, 6
- sphingosine and sphingosine-1-phosphate metabolism: 1, 1
- glycine betaine degradation I: 1, 1
- pyruvate fermentation to hexanol (engineered): 1, 4
- glutathione degradation (DUG pathway-yeast): 1, 2
- One carbon pool by folate: 1, 3
- UDP-N-acetyl-D-galactosamine biosynthesis II: 1, 1
- Glutathione metabolism: 1, 1
- octane oxidation: 1, 4
- assimilatory sulfate reduction III: 1, 2
- L-ascorbate degradation V: 1, 7
- sciadonate biosynthesis: 1, 0
- sporopollenin precursors biosynthesis: 1, 9
- ammonia assimilation cycle III: 1, 6
- sulfite oxidation IV: 1, 1
- gamma-linolenate biosynthesis II (animals): 1, 15
- flavin biosynthesis III (fungi): 1, 4
- L-rhamnose degradation II: 1, 5
- superpathway of testosterone and androsterone degradation: 1, 1
- D-serine metabolism: 1, 1
- superpathway of ammonia assimilation (plants): 1, 1
- superpathway of mycolate biosynthesis: 1, 3
- alliin metabolism: 1, 0
- juvenile hormone III biosynthesis I: 1, 0
- pyridoxal 5'-phosphate biosynthesis II: 1, 2
- pentose phosphate pathway (non-oxidative branch): 1, 4
- superpathway of guanine and guanosine salvage: 1, 0
- Riboflavin metabolism: 1, 1
- choline biosynthesis I: 1, 7
- phytol salvage pathway: 1, 1
- L-arginine biosynthesis II (acetyl cycle): 1, 1
- stigma estolide biosynthesis: 1, 14
- L-serine biosynthesis II: 1, 1
- glycine biosynthesis IV: 1, 2
- ascorbate recycling (cytosolic): 1, 0
- L-asparagine degradation III (mammalian): 1, 8
- 5-oxo-L-proline metabolism: 1, 0
- lincomycin A biosynthesis: 1, 0
- superpathway of L-asparagine biosynthesis: 1, 4
- methylgallate degradation: 1, 12
- L-lysine biosynthesis VI: 1, 2
- sulfite oxidation II: 1, 1
- glycogen biosynthesis III (from alpha-maltose 1-phosphate): 1, 15
- putrescine degradation IV: 1, 2

Biomass reaction Biomass: 1420.46 H2O + 2.69447 ATP + 55.6881 beta-D-fructofuranose + 80.2328 sucrose + 85.753 L-glutamate + 1400 N-methylethanolamine phosphate + 44.967 beta-D-glucopyranose + 2.69447 GTP + 56.8168 GDP-beta-L-galactose + 9.24734 citrate + 22.7417 palmitate + 10.904 stearate + 1059.91 L-asparagine + 9.24497 L-valine + 3.27096 L-aspartate + 12.8692 glycine + 16.4207 (S)-malate + 2.69447 L-glutamine + 7.69693 L-phenylalanine + 2.67899 L-isoleucine + 19.0645 oleate + 10.4071 succinate + 21.0336 myo-inositol + 2.88841 L-proline + 5.73563 5-oxo-L-proline + 9.28434 L-serine + 4.5836 L-threonine + 66.5721 linoleate => 774.167 H+ + 32.4465 diphosphate + 56.8168 GDP